A KEGG organism pathway
Organism: Vibrio sp. STUT-A11 (Prokaryotes > Bacteria > other Gammaproteobacteria > Vibrio)
The steps and any description are KEGG's general ones. This genome's genes are matched to them by orthology.
Only part of this genome's gene assignments is listed here.

Reactions:
2-Phosphoglycolate => Glycolate. 2-Phosphoglycolate + H2O <=> Glycolate + Orthophosphate (R01334, EC 3.1.3.18). Catalysed by phosphoglycolate phosphatase: gph (VspSTUT11_02090).
Glyoxylate + L-Glutamate => 2-Oxoglutarate + Glycine. Glycine + 2-Oxoglutarate <=> Glyoxylate + L-Glutamate (R00372, EC 2.6.1.44). Catalysed by alanine-glyoxylate transaminase / serine-glyoxylate transaminase / serine-pyruvate transaminase: VspSTUT11_02870.
Glyoxylate => Glycine. L-Alanine + Glyoxylate <=> Pyruvate + Glycine (R00369, EC 2.6.1.44). Catalysed by alanine-glyoxylate transaminase / serine-glyoxylate transaminase / serine-pyruvate transaminase: VspSTUT11_02870.
Glycine => L-Serine. 5,10-Methylenetetrahydrofolate + Glycine + H2O <=> Tetrahydrofolate + L-Serine (R00945, EC 2.1.2.1). Catalysed by glycine hydroxymethyltransferase: glyA1 (VspSTUT11_22860), glyA2_1 (VspSTUT11_43770), glyA2_2 (VspSTUT11_45430).
L-Serine + Glyoxylate <=> Hydroxypyruvate + Glycine (R00588, EC 2.6.1.45). Catalysed by alanine-glyoxylate transaminase / serine-glyoxylate transaminase / serine-pyruvate transaminase: VspSTUT11_02870.
Glycine => Ammonia. Glycine + Tetrahydrofolate + NAD+ <=> 5,10-Methylenetetrahydrofolate + Ammonia + CO2 + NADH + H+ (R01221, EC 1.4.1.27). Catalysed by glycine cleavage system P protein (glycine dehydrogenase): gcvP (VspSTUT11_43790); dihydrolipoyl dehydrogenase: lpd (VspSTUT11_04770); glycine cleavage system H protein: gcvH (VspSTUT11_43780).
(S)-Malate <=> Oxaloacetate. (S)-Malate + NAD+ <=> Oxaloacetate + NADH + H+ (R00342, EC 1.1.1.37). Catalysed by malate dehydrogenase: mdh (VspSTUT11_26420).
Formate <=> CO2. Formate + NAD+ <=> H+ + CO2 + NADH (R00519, EC 1.17.1.9). Catalysed by formate dehydrogenase iron-sulfur subunit: VspSTUT11_15520.
Acetate => Acetyl-CoA. ATP + Acetate + CoA <=> AMP + Diphosphate + Acetyl-CoA (R00235, EC 6.2.1.1). Catalysed by acetyl-CoA synthetase: acsA (VspSTUT11_01420).
4-Hydroxy-2-oxoglutarate <=> Pyruvate + Glyoxylate (R00470, EC 4.1.3.42). Catalysed by 2-dehydro-3-deoxyphosphogluconate aldolase / (4S)-4-hydroxy-2-oxoglutarate aldolase: VspSTUT11_28940.
N-Formylderivatives => Formate. 10-Formyltetrahydrofolate + H2O <=> Formate + Tetrahydrofolate (R00944, EC 3.5.1.10). Catalysed by formyltetrahydrofolate deformylase: purU (VspSTUT11_21560), purU-1 (VspSTUT11_45380).

The pathway described above: Glyoxylate and dicarboxylate metabolism - Vibrio sp. STUT-A11
KEGG pathway vib00630
Class: Metabolism > Carbohydrate metabolism

Modules complete in this genome:
Glyoxylate cycle (M00012)
